One subsystem of Yersinia_pestis_CO92_SEED_model (yw595/SEED), a genome-scale metabolic model of Yersinia pestis CO92: 27 reactions and 18 genes.

1. Deoxyinosine:orthophosphate ribosyltransferase, EC 2.4.2.4
   Phosphate + H+ + Deoxyinosine ⇌ HYXN + deoxyribose-1-phosphate  (cytosol)
   Genes: (peg.600) or (peg.1296)

2. inosine:orthophosphate ribosyltransferase, EC 2.4.2.15
   Phosphate + H+ + Inosine ⇌ HYXN + Ribose 1-phosphate  (cytosol)
   Genes: (peg.600) or (peg.1296)

3. IMP:pyrophosphate phosphoribosyltransferase, EC 2.4.2.8
   PRPP + HYXN → PPi + IMP  (cytosol)
   Genes: peg.3386

4. ATP:inosine 5'-phosphotransferase, EC 2.7.1.73
   ATP + Inosine ⇌ ADP + IMP  (cytosol)
   Genes: peg.3098

5. IMP:NAD+ oxidoreductase, EC 1.1.1.205
   H2O + NAD + IMP ⇌ NADH + H+ + XMP  (cytosol)
   Genes: peg.2892

6. Xanthosine-5'-phosphate:L-glutamine amido-ligase (AMP-forming), EC 6.3.5.2
   H2O + ATP + L-Glutamine + XMP → PPi + AMP + L-Glutamate + H+ + GMP  (cytosol)
   Genes: peg.2891

7. NADH:guanosine-5'-phosphate oxidoreductase(deaminating), EC 1.7.1.7
   NADPH + 2 H+ + GMP → NADP + NH3 + IMP  (cytosol)
   Genes: peg.3406

8. IMP:L-aspartate ligase (GDP-forming), EC 6.3.4.4
   GTP + L-Aspartate + IMP → Phosphate + GDP + 2 H+ + Adenylosuccinate  (cytosol)
   Genes: peg.542

9. N6-(1,2-Dicarboxyethyl)AMP AMP-lyase, EC 4.3.2.2
   Adenylosuccinate ⇌ AMP + Fumarate  (cytosol)
   Genes: peg.1733

10. Inosine 5'-monophosphate phosphohydrolase, EC 3.1.3.5
   H2O + IMP → Phosphate + H+ + Inosine  (cytosol)
   Genes: peg.4233 and peg.4234

11. Guanosine 5'-monophosphate phosphohydrolase, EC 3.1.3.5
   H2O + GMP → Phosphate + H+ + Guanosine  (cytosol)
   Genes: peg.4233 and peg.4234

12. ATP:inosine 5'-phosphotransferase, EC 2.7.1.73
   ATP + Guanosine ⇌ ADP + GMP  (cytosol)
   Genes: peg.3098

13. guanosine:orthophosphate ribosyltransferase, EC 2.4.2.15
   Phosphate + H+ + Guanosine ⇌ Guanine + Ribose 1-phosphate  (cytosol)
   Genes: (peg.600) or (peg.1296)

14. GMP:pyrophosphate phosphoribosyltransferase, EC 2.4.2.7
   PRPP + Guanine → PPi + GMP  (cytosol)
   Genes: (peg.3213) or (peg.3386)

15. Xanthosine:orthophosphate ribosyltransferase, EC 2.4.2.-, 2.4.2.1
   Phosphate + H+ + Xanthosine ⇌ XAN + Ribose 1-phosphate  (cytosol)
   Genes: (peg.600) or (peg.1296)

16. XMP:pyrophosphate phosphoribosyltransferase, EC 2.4.2.8
   PRPP + XAN → PPi + XMP  (cytosol)
   Genes: (peg.3213) or (peg.3386)

17. Xanthosine 5'-phosphate phosphohydrolase, EC 3.1.3.5
   H2O + XMP → Phosphate + H+ + Xanthosine  (cytosol)
   Genes: peg.4233 and peg.4234

18. Adenosine:orthophosphate ribosyltransferase, EC 2.4.2.1
   Phosphate + H+ + Adenosine ⇌ Adenine + Ribose 1-phosphate  (cytosol)
   Genes: (peg.600) or (peg.1296)

19. AMP phosphoribohydrolase, EC 3.2.2.4
   H2O + AMP ⇌ ribose-5-phosphate + Adenine  (cytosol)
   Genes: peg.2341

20. AMP:pyrophosphate phosphoribosyltransferase, EC 2.4.2.8
   PRPP + Adenine → PPi + AMP  (cytosol)
   Genes: (peg.3117) or (peg.3971)

21. ATP:AMP phosphotransferase, EC 2.7.4.3
   ATP + AMP ⇌ 2 ADP  (cytosol)
   Genes: peg.3112

22. 2'-Deoxyguanosine 5'-monophosphate phosphohydrolase, EC 3.1.3.5
   H2O + dGMP → Phosphate + H+ + Deoxyguanosine  (cytosol)
   Genes: peg.4233 and peg.4234

23. dGTP triphosphohydrolase, EC 3.1.5.1
   H2O + dGTP ⇌ H+ + Deoxyguanosine + Triphosphate  (cytosol)
   Genes: peg.3361

24. ATP:AMP phosphotransferase, EC 2.7.4.3
   ATP + dAMP ⇌ ADP + dADP  (cytosol)
   Genes: peg.3112

25. 2'-Deoxyadenosine 5'-monophosphate phosphohydrolase, EC 3.1.3.5
   H2O + dAMP → Phosphate + H+ + Deoxyadenosine  (cytosol)
   Genes: peg.4233 and peg.4234

26. Adenosine 5'-monophosphate phosphohydrolase, EC 3.1.3.5
   H2O + AMP → Phosphate + H+ + Adenosine  (cytosol)
   Genes: peg.4233 and peg.4234

27. ATP:nucleoside-diphosphate phosphatransferase, EC 2.7.4.6
   ATP + GDP ⇌ ADP + GTP  (cytosol)
   Genes: peg.2904

Subsystem: Purine conversions